KBase model GCF_001483865.1: Fructose and mannose metabolism
Organism: Roseateles depolymerans
3 reactions and 3 genes.
The model file names no subsystems; reactions are grouped by the subsystem or pathway that their identifiers have in BiGG, VMH, KEGG or MetaCyc, so a group may be only a fragment of its pathway.

- D-fructose-1-phosphate ⇌ Glycerone-phosphate + D-Glyceraldehyde in the cytosol. D-Fructose 1-phosphate D-glyceraldehyde-3-phosphate-lyase (EC 4.1.2.13), encoded by RD2015_RS03065.
- D-mannose-6-phosphate ⇌ D-Mannose1-phosphate in the cytosol. D-Mannose 6-phosphate 1,6-phosphomutase (EC 5.4.2.8), encoded by RD2015_RS11735.
- GDP + D-Mannose1-phosphate ⇌ Phosphate + GDP-mannose in the cytosol. GDP:D-mannose-1-phosphate guanylyltransferase (EC 2.7.7.22), encoded by RD2015_RS19245.